Transport [c, ce] in Saccharomyces cerevisiae S288C
Subsystem of The Consensus Genome-Scale Metabolic Model of Yeast (hongzhonglu/digital_cell_course), a genome-scale metabolic model of Saccharomyces cerevisiae S288C. It holds 29 reactions and 2 genes.

1. (1->3)-beta-D-glucan transport
   (1->3)-beta-D-glucan [cell envelope] <=> (1->3)-beta-D-glucan [cytoplasm]

2. choline transport
   choline [cell envelope] <=> choline [cytoplasm]
   Genes: HNM1 [YGL077C] or PNS1 [YOR161C]
   MetaNetX MNXR96693

3. ATP transport, cytoplasm-cell envelope
   ATP [cytoplasm] <=> ATP [cell envelope]
   MetaNetX MNXR96140

4. ADP transport, cytoplasm-cell envelope
   ADP [cytoplasm] <=> ADP [cell envelope]
   MetaNetX MNXR95484

5. H+ transport, cytoplasm-cell envelope
   H+ [cytoplasm] <=> H+ [cell envelope]
   MetaNetX MNXR100765

6. palmitate transport, cell envelope-cytoplasm
   palmitate [cell envelope] <=> palmitate [cytoplasm]
   MetaNetX MNXR99101

7. palmitoleate transport, cell envelope-cytoplasm
   palmitoleate [cell envelope] <=> palmitoleate [cytoplasm]

8. stearate transport, cell envelope-cytoplasm
   stearate [cell envelope] <=> stearate [cytoplasm]
   MetaNetX MNXR99109

9. oleate transport, cell envelope-cytoplasm
   oleate [cell envelope] <=> oleate [cytoplasm]
   MetaNetX MNXR99110

10. icosanoyl-CoA transport, cell envelope-cytoplasm
   icosanoyl-CoA [cell envelope] <=> icosanoyl-CoA [cytoplasm]

11. docosanoyl-CoA transport, cell envelope-cytoplasm
   docosanoyl-CoA [cell envelope] <=> docosanoyl-CoA [cytoplasm]

12. tetracosanoyl-CoA transport, cell envelope-cytoplasm
   tetracosanoyl-CoA [cell envelope] <=> tetracosanoyl-CoA [cytoplasm]
   MetaNetX MNXR137463

13. hexacosanoyl-CoA transport, cell envelope-cytoplasm
   hexacosanoyl-CoA [cell envelope] <=> hexacosanoyl-CoA [cytoplasm]
   MetaNetX MNXR124347

14. 1-phosphatidyl-1D-myo-inositol 4,5-bisphosphate (1-16:0, 2-16:1) transport, cell envelope-cytoplasm
   1-phosphatidyl-1D-myo-inositol 4,5-bisphosphate (1-16:0, 2-16:1) [cell envelope] <=> 1-phosphatidyl-1D-myo-inositol 4,5-bisphosphate (1-16:0, 2-16:1) [cytoplasm]

15. 1-phosphatidyl-1D-myo-inositol 4,5-bisphosphate (1-16:1, 2-16:1) transport, cell envelope-cytoplasm
   1-phosphatidyl-1D-myo-inositol 4,5-bisphosphate (1-16:1, 2-16:1) [cell envelope] <=> 1-phosphatidyl-1D-myo-inositol 4,5-bisphosphate (1-16:1, 2-16:1) [cytoplasm]

16. 1-phosphatidyl-1D-myo-inositol 4,5-bisphosphate (1-18:0, 2-16:1) transport, cell envelope-cytoplasm
   1-phosphatidyl-1D-myo-inositol 4,5-bisphosphate (1-18:0, 2-16:1) [cell envelope] <=> 1-phosphatidyl-1D-myo-inositol 4,5-bisphosphate (1-18:0, 2-16:1) [cytoplasm]

17. 1-phosphatidyl-1D-myo-inositol 4,5-bisphosphate (1-18:1, 2-16:1) transport, cell envelope-cytoplasm
   1-phosphatidyl-1D-myo-inositol 4,5-bisphosphate (1-18:1, 2-16:1) [cell envelope] <=> 1-phosphatidyl-1D-myo-inositol 4,5-bisphosphate (1-18:1, 2-16:1) [cytoplasm]

18. 1-phosphatidyl-1D-myo-inositol 4,5-bisphosphate (1-16:0, 2-18:1) transport, cell envelope-cytoplasm
   1-phosphatidyl-1D-myo-inositol 4,5-bisphosphate (1-16:0, 2-18:1) [cell envelope] <=> 1-phosphatidyl-1D-myo-inositol 4,5-bisphosphate (1-16:0, 2-18:1) [cytoplasm]

19. 1-phosphatidyl-1D-myo-inositol 4,5-bisphosphate (1-16:1, 2-18:1) transport, cell envelope-cytoplasm
   1-phosphatidyl-1D-myo-inositol 4,5-bisphosphate (1-16:1, 2-18:1) [cell envelope] <=> 1-phosphatidyl-1D-myo-inositol 4,5-bisphosphate (1-16:1, 2-18:1) [cytoplasm]

20. 1-phosphatidyl-1D-myo-inositol 4,5-bisphosphate (1-18:0, 2-18:1) transport, cell envelope-cytoplasm
   1-phosphatidyl-1D-myo-inositol 4,5-bisphosphate (1-18:0, 2-18:1) [cell envelope] <=> 1-phosphatidyl-1D-myo-inositol 4,5-bisphosphate (1-18:0, 2-18:1) [cytoplasm]

21. 1-phosphatidyl-1D-myo-inositol 4,5-bisphosphate (1-18:1, 2-18:1) transport, cell envelope-cytoplasm
   1-phosphatidyl-1D-myo-inositol 4,5-bisphosphate (1-18:1, 2-18:1) [cell envelope] <=> 1-phosphatidyl-1D-myo-inositol 4,5-bisphosphate (1-18:1, 2-18:1) [cytoplasm]

22. 1-phosphatidyl-1D-myo-inositol 4-phosphate (1-16:0, 2-16:1) transport, cell envelope-cytoplasm
   1-phosphatidyl-1D-myo-inositol 4-phosphate (1-16:0, 2-16:1) [cell envelope] <=> 1-phosphatidyl-1D-myo-inositol 4-phosphate (1-16:0, 2-16:1) [cytoplasm]

23. 1-phosphatidyl-1D-myo-inositol 4-phosphate (1-16:1, 2-16:1) transport, cell envelope-cytoplasm
   1-phosphatidyl-1D-myo-inositol 4-phosphate (1-16:1, 2-16:1) [cell envelope] <=> 1-phosphatidyl-1D-myo-inositol 4-phosphate (1-16:1, 2-16:1) [cytoplasm]

24. 1-phosphatidyl-1D-myo-inositol 4-phosphate (1-18:0, 2-16:1) transport, cell envelope-cytoplasm
   1-phosphatidyl-1D-myo-inositol 4-phosphate (1-18:0, 2-16:1) [cell envelope] <=> 1-phosphatidyl-1D-myo-inositol 4-phosphate (1-18:0, 2-16:1) [cytoplasm]

25. 1-phosphatidyl-1D-myo-inositol 4-phosphate (1-18:1, 2-16:1) transport, cell envelope-cytoplasm
   1-phosphatidyl-1D-myo-inositol 4-phosphate (1-18:1, 2-16:1) [cell envelope] <=> 1-phosphatidyl-1D-myo-inositol 4-phosphate (1-18:1, 2-16:1) [cytoplasm]

26. 1-phosphatidyl-1D-myo-inositol 4-phosphate (1-16:0, 2-18:1) transport, cell envelope-cytoplasm
   1-phosphatidyl-1D-myo-inositol 4-phosphate (1-16:0, 2-18:1) [cell envelope] <=> 1-phosphatidyl-1D-myo-inositol 4-phosphate (1-16:0, 2-18:1) [cytoplasm]

27. 1-phosphatidyl-1D-myo-inositol 4-phosphate (1-16:1, 2-18:1) transport, cell envelope-cytoplasm
   1-phosphatidyl-1D-myo-inositol 4-phosphate (1-16:1, 2-18:1) [cell envelope] <=> 1-phosphatidyl-1D-myo-inositol 4-phosphate (1-16:1, 2-18:1) [cytoplasm]

28. 1-phosphatidyl-1D-myo-inositol 4-phosphate (1-18:0, 2-18:1) transport, cell envelope-cytoplasm
   1-phosphatidyl-1D-myo-inositol 4-phosphate (1-18:0, 2-18:1) [cell envelope] <=> 1-phosphatidyl-1D-myo-inositol 4-phosphate (1-18:0, 2-18:1) [cytoplasm]

29. 1-phosphatidyl-1D-myo-inositol 4-phosphate (1-18:1, 2-18:1) transport, cell envelope-cytoplasm
   1-phosphatidyl-1D-myo-inositol 4-phosphate (1-18:1, 2-18:1) [cell envelope] <=> 1-phosphatidyl-1D-myo-inositol 4-phosphate (1-18:1, 2-18:1) [cytoplasm]

Genes: HNM1, PNS1